Vitamin B6 metabolism in Salmonella enterica subsp enterica serovar Enteritidis str CDC 2010K 1558
Subsystem of AGORA2 Salmonella enterica subsp enterica serovar Enteritidis str CDC 2010K 1558, a genome-scale metabolic model of Salmonella enterica subsp enterica serovar Enteritidis str CDC 2010K 1558, version 2.01. It holds 13 reactions and 13 genes.

1. pyridoxine 5-phosphate synthase (PDX5PSYN), EC 2.6.99.2
   3-Amino-2-oxopropyl phosphate + 1-deoxy-D-xylulose 5-phosphate -> 2 Water + proton + Pyridoxine 5-phosphate + hydrogenphosphate  (cytosol)
   Genes: 885380.3.1613.peg

2. Pyridoxine 5-Phosphate Oxidase (PDX5PO), EC 1.4.3.5
   O2 + Pyridoxine 5-phosphate -> Hydrogen peroxide + Pyridoxal 5-phosphate  (cytosol)
   Genes: 885380.3.2651.peg

3. Pyridoxal 5-Phosphate Phosphatase (PYDXPP), EC 3.1.3.74
   Water + Pyridoxal 5-phosphate -> hydrogenphosphate + Pyridoxal  (cytosol)
   Genes: 885380.3.340_16.peg or 885380.3.528_16.peg

4. Pyridoxal Kinase (PYDXK), EC 2.7.1.35
   ATP + Pyridoxal -> ADP + proton + Pyridoxal 5-phosphate  (cytosol)
   Genes: 885380.3.2649_11.peg or 885380.3.3282_11.peg

5. pyridoxine 5-phosphate oxidase (anaerboic (PDX5PO2), EC 1.4.3.5
   Nicotinamide adenine dinucleotide + Pyridoxine 5-phosphate -> proton + Nicotinamide adenine dinucleotide - reduced + Pyridoxal 5-phosphate  (cytosol)

6. Erythronate 4-phosphate (4per) dehydrogenase (PERD), EC 1.1.1.290
   4-Phospho-D-erythronate + Nicotinamide adenine dinucleotide <-> proton + Nicotinamide adenine dinucleotide - reduced + 2-Oxo-3-hydroxy-4-phosphobutanoate  (cytosol)
   Genes: 885380.3.3213_3.peg

7. O-Phospho-4-hydroxy-L-threonine:2-oxoglutarate aminotransferase (OHPBAT), EC 2.6.1.52
   L-glutamate + 2-Oxo-3-hydroxy-4-phosphobutanoate <-> 2-Oxoglutarate + O-Phospho-4-hydroxy-L-threonine  (cytosol)
   Genes: 885380.3.1877.peg

8. 4-Hydroxy-L-threonine synthase (4HTHRS), EC 4.2.3.1
   Water + O-Phospho-4-hydroxy-L-threonine -> 4-Hydroxy-L-threonine + hydrogenphosphate  (cytosol)
   Genes: SEEE1558_RS42765

9. NAD-dependent threonine 4-phosphate dehydrogenase (PHTHRDH), EC 1.1.1.262
   Nicotinamide adenine dinucleotide + O-Phospho-4-hydroxy-L-threonine <-> 2-Amino-3-oxo-4-phosphonooxybutyrate + proton + Nicotinamide adenine dinucleotide - reduced  (cytosol)
   Genes: 885380.3.1825_6.peg

10. Pyridoxine biosynthesis glutamine amidotransferase (PLPS), EC 2.4.2.-
   Glyceraldehyde 3-phosphate + L-glutamine + D-ribulose 5-phosphate(2-) -> L-glutamate + 3 Water + proton + hydrogenphosphate + Pyridoxal 5-phosphate  (cytosol)

11. Pyridoxamine Kinase (PYDAMK), EC 2.7.1.35
   ATP + Pyridoxamine -> ADP + proton + Pyridoxamine 5-phosphate  (cytosol)
   Genes: SEEE1558_RS36370 or SEEE1558_RS39420

12. Pyridoxamine 5-Phosphate Oxidase (PYAM5POr), EC 1.4.3.5
   Water + O2 + Pyridoxamine 5-phosphate -> Hydrogen peroxide + Ammonium + Pyridoxal 5-phosphate  (cytosol)
   Genes: SEEE1558_RS36380

13. Pyridoxine Kinase (PYDXNK), EC 2.7.1.35
   ATP + Pyridoxine -> ADP + proton + Pyridoxine 5-phosphate  (cytosol)
   Genes: SEEE1558_RS39420 or SEEE1558_RS36370